Pathway: Biosynthesis of secondary metabolites - Streptomyces nodosus (part 2 of 3)
KEGG pathway snq01110
Organism: Streptomyces nodosus (Prokaryotes > Bacteria > Actinomycetota > Streptomyces)
Derived from the reference map by orthology, which does not show that the pathway is active here.
Only part of this genome's gene assignments is listed here.

## Further reactions
* 7,9,12-Octaketide intermediate 1 <=> 7,9,12-Octaketide intermediate 2. 7,9,12-Octaketide intermediate 1 + NADPH + H+ <=> 7,9,12-Octaketide intermediate 2 + NADP+ (R09262, EC 1.1.1.-). Catalysed by ketoreductase: CP978_29735.
* 7,9,12-Octaketide intermediate 2 <=> 7,9,12-Octaketide intermediate 3. 7,9,12-Octaketide intermediate 2 <=> 7,9,12-Octaketide intermediate 3 + 2 H2O (R09265, EC 4.2.1.-). Catalysed by aromatase: CP978_29730.
* Malonamoyl-[acyl-carrier protein] + Malonyl-CoA <=> 18-Carbamoyl-3,5,7,9,11,13,15,17-octaoxooctadecanoyl-[acp]. Malonamoyl-[acyl-carrier protein] + 8 Malonyl-CoA <=> 18-Carbamoyl-3,5,7,9,11,13,15,17-octaoxooctadecanoyl-[acp] + 8 CO2 + 8 CoA (R11516, EC 2.3.1.260). Catalysed by minimal PKS ketosynthase (KS/KS alpha): CP978_29750; minimal PKS chain-length factor (CLF/KS beta): CP978_29745; minimal PKS acyl carrier protein: CP978_29740.
* 18-Carbamoyl-3,5,7,9,11,13,15,17-octaoxooctadecanoyl-[acp] <=> C-9 Reduced nonaketamide. 18-Carbamoyl-3,5,7,9,11,13,15,17-octaoxooctadecanoyl-[acp] + NADPH + H+ <=> C-9 Reduced nonaketamide + NADP+ (R06642, EC 1.1.1.-). Catalysed by ketoreductase: CP978_29735.
* Malonyl-CoA <=> 3,5,7,9,11,13,15,17,19-Nonaoxo-eicosanoyl-[acp]. 10 Malonyl-CoA + Acyl-carrier protein <=> 3,5,7,9,11,13,15,17,19-Nonaoxo-eicosanoyl-[acp] + 10 CO2 + 10 CoA (R06643, EC 2.3.1.235, 2.3.1.-). Catalysed by minimal PKS ketosynthase (KS/KS alpha): CP978_29750; minimal PKS chain-length factor (CLF/KS beta): CP978_29745; minimal PKS acyl carrier protein: CP978_29740.
* 7,9,12-Decaketide intermediate 1 <=> 7,9,12-Decaketide intermediate 2. 7,9,12-Decaketide intermediate 1 + NADPH + H+ <=> 7,9,12-Decaketide intermediate 2 + NADP+ (R09263, EC 1.1.1.-). Catalysed by ketoreductase: CP978_29735.
* 3-Oxo-OPC8-CoA <=> OPC6-CoA. OPC6-CoA + Acetyl-CoA <=> CoA + 3-Oxo-OPC8-CoA (R07891, EC 2.3.1.16). Catalysed by acetyl-CoA acyltransferase: CP978_06240, CP978_26050.
* 3-Oxo-OPC6-CoA <=> OPC4-CoA. OPC4-CoA + Acetyl-CoA <=> CoA + 3-Oxo-OPC6-CoA (R07895, EC 2.3.1.16). Catalysed by acetyl-CoA acyltransferase: CP978_06240, CP978_26050.
* 3-Oxo-OPC4-CoA <=> (+)-7-Isojasmonic acid CoA. (+)-7-Isojasmonic acid CoA + Acetyl-CoA <=> CoA + 3-Oxo-OPC4-CoA (R07899, EC 2.3.1.16). Catalysed by acetyl-CoA acyltransferase: CP978_06240, CP978_26050.
* Geranylgeranyl diphosphate <=> Prephytoene diphosphate. 2 Geranylgeranyl diphosphate <=> Diphosphate + Prephytoene diphosphate (R02065, EC 2.5.1.32). Catalysed by 15-cis-phytoene synthase: hpnD (CP978_28940).
* Prephytoene diphosphate <=> 15-cis-Phytoene. Prephytoene diphosphate <=> Diphosphate + 15-cis-Phytoene (R04218, EC 2.5.1.32). Catalysed by 15-cis-phytoene synthase: hpnD.
* Acetyl-CoA <=> Acetoacetyl-CoA. 2 Acetyl-CoA <=> CoA + Acetoacetyl-CoA (R00238, EC 2.3.1.16, 2.3.1.9). Catalysed by acetyl-CoA C-acetyltransferase: CP978_14320, CP978_23195, CP978_28830; acetyl-CoA acyltransferase: CP978_06240, CP978_26050.
* trans-Anhydromevalonate 5-phosphate <=> Isopentenyl phosphate. trans-Anhydromevalonate 5-phosphate <=> Isopentenyl phosphate + CO2 (R12895, EC 4.1.1.126). Catalysed by flavin prenyltransferase: CP978_19465.
* Chorismate <=> 2-Amino-2-deoxyisochorismate. 2-Amino-2-deoxyisochorismate + L-Glutamate <=> Chorismate + L-Glutamine (R08956, EC 2.6.1.86). Catalysed by 2-amino-4-deoxychorismate synthase: CP978_10230.
* Hydrogen peroxide <=> Oxygen. 2 Hydrogen peroxide <=> Oxygen + 2 H2O (R00009, EC 1.11.1.6). Catalysed by catalase: CP978_30845.
* Glyoxylate + L-Glutamate <=> 2-Oxoglutarate + Glycine. Glycine + 2-Oxoglutarate <=> Glyoxylate + L-Glutamate (R00372, EC 2.6.1.-). Catalysed by 2-aminoadipate transaminase: CP978_19290.
* Glycine <=> L-Serine. 5,10-Methylenetetrahydrofolate + Glycine + H2O <=> Tetrahydrofolate + L-Serine (R00945, EC 2.1.2.1). Catalysed by glycine hydroxymethyltransferase: CP978_20680, CP978_23050, CP978_23480.
* Glycine <=> Ammonia. Glycine + Tetrahydrofolate + NAD+ <=> 5,10-Methylenetetrahydrofolate + Ammonia + CO2 + NADH + H+ (R01221, EC 1.4.1.27). Catalysed by glycine cleavage system P protein (glycine dehydrogenase): gcvP (CP978_06480); dihydrolipoyl dehydrogenase: lpdA (CP978_10515); glycine cleavage system T protein (aminomethyltransferase): gcvT (CP978_23490); glycine cleavage system H protein: gcvH (CP978_23485).
* 1,7-Diphospho-1-epi-valienol <=> NDP-1-epi-valienol 7-phosphate. 1,7-Diphospho-1-epi-valienol + Nucleoside triphosphate <=> NDP-1-epi-valienol 7-phosphate + Diphosphate (R11246, EC 2.7.7.91). Catalysed by valienol-1-phosphate guanylyltransferase: CP978_00075.
* Demethylmenaquinol <=> Menaquinol. Demethylmenaquinol + S-Adenosyl-L-methionine <=> Menaquinol + S-Adenosyl-L-homocysteine (R09736, EC 2.1.1.163). Catalysed by demethylmenaquinone methyltransferase / 2-methoxy-6-polyprenyl-1,4-benzoquinol methylase: CP978_19530.
* 4-Hydroxybenzoate + all-trans-Polyprenyl diphosphate <=> 4-Hydroxy-3-polyprenylbenzoate. all-trans-Polyprenyl diphosphate + 4-Hydroxybenzoate <=> 4-Hydroxy-3-polyprenylbenzoate + Diphosphate (R05000, EC 2.5.1.39). Catalysed by 4-hydroxybenzoate polyprenyltransferase: CP978_19460.
* 4-Hydroxy-3-polyprenylbenzoate <=> 2-Polyprenylphenol. 2-Polyprenylphenol + CO2 <=> 4-Hydroxy-3-polyprenylbenzoate (R04985, EC 4.1.1.98). Catalysed by 4-hydroxy-3-polyprenylbenzoate decarboxylase: CP978_19455; flavin prenyltransferase: CP978_19465.
* 2-Methoxy-6-all-trans-polyprenyl-1,4-benzoquinol <=> 5-Methoxy-2-methyl-3-(all-trans-polyprenyl)benzene-1,4-diol. S-Adenosyl-L-methionine + 2-Methoxy-6-all-trans-polyprenyl-1,4-benzoquinol <=> S-Adenosyl-L-homocysteine + 5-Methoxy-2-methyl-3-(all-trans-polyprenyl)benzene-1,4-diol (R09737, EC 2.1.1.201). Catalysed by demethylmenaquinone methyltransferase / 2-methoxy-6-polyprenyl-1,4-benzoquinol methylase: CP978_19530.
* Pretetramid <=> 6-Methylpretetramide. S-Adenosyl-L-methionine + Pretetramid <=> S-Adenosyl-L-homocysteine + 6-Methylpretetramide (R09189, EC 2.1.1.-). Catalysed by C-methyltransferase: CP978_15840.
* D-Fructose 6-phosphate <=> D-Mannose 6-phosphate. D-Mannose 6-phosphate <=> D-Fructose 6-phosphate (R00772, EC 5.3.1.8). Catalysed by mannose-6-phosphate isomerase: manA (CP978_14045).
* D-Mannose 6-phosphate <=> D-Mannose 1-phosphate (R01818, EC 5.4.2.8). Catalysed by phosphomannomutase: CP978_14060, CP978_21160; mannose-1-phosphate guanylyltransferase / phosphomannomutase: CP978_06530.
* D-Mannose 1-phosphate <=> GDP-mannose. GTP + D-Mannose 1-phosphate <=> Diphosphate + GDP-mannose (R00885, EC 2.7.7.13). Catalysed by mannose-1-phosphate guanylyltransferase: CP978_14115; mannose-1-phosphate guanylyltransferase / phosphomannomutase: CP978_06530.
* L-Galactose <=> L-Galactono-1,4-lactone. L-Galactose + NAD+ <=> L-Galactono-1,4-lactone + NADH + H+ (R07675, EC 1.1.1.122). Catalysed by D-threo-aldose 1-dehydrogenase: CP978_05360.
* Anthraniloyl-CoA <=> 2-Methylquinolin-4-ol. Anthraniloyl-CoA + 2 Malonyl-CoA <=> 2-Methylquinolin-4-ol + 3 CO2 + 3 CoA (R12049, EC 2.3.1.-). Catalysed by acyl carrier protein: CP978_11490, CP978_29115, CP978_29150.
* Indoleglycerol phosphate <=> Indole. Indoleglycerol phosphate <=> Indole + D-Glyceraldehyde 3-phosphate (R02340, EC 4.2.1.20). Catalysed by tryptophan synthase alpha chain: CP978_09825; tryptophan synthase beta chain: trpB.
* L-Methionine <=> S-Adenosyl-L-methionine. Orthophosphate + Diphosphate + S-Adenosyl-L-methionine <=> ATP + L-Methionine + H2O (R00177, EC 2.5.1.6). Catalysed by S-adenosylmethionine synthetase: CP978_06910.
* L-4-Hydroxyphenylglycine + L-Arginine + L-Serine <=> Nocardicin G. 5 ATP + 3 L-4-Hydroxyphenylglycine + L-Arginine + L-Serine + H2O <=> 5 AMP + 5 Diphosphate + Nocardicin G + L-4-Hydroxyphenylglycyl-L-arginine (R10880). Catalysed by MbtH protein: CP978_29160, CP978_34180.
* O-Phospho-L-serine <=> N-[(2S)-2-Amino-2-carboxyethyl]-L-glutamate. O-Phospho-L-serine + L-Glutamate <=> N-[(2S)-2-Amino-2-carboxyethyl]-L-glutamate + Orthophosphate (R11705, EC 2.5.1.140). Catalysed by N-(2-amino-2-carboxyethyl)-L-glutamate synthase: sbnA (CP978_04005).
* dTDP-3-methyl-4-oxo-2,6-dideoxy-D-glucose <=> dTDP-3-methyl-4-oxo-2,6-dideoxy-L-allose (R08934, EC 5.1.3.-). Catalysed by NDP-hexose 5-epimerase: CP978_29705.
* Fe-coproporphyrin III <=> Heme. Fe-coproporphyrin III + 2 S-Adenosyl-L-methionine <=> Heme + 2 CO2 + 2 5'-Deoxyadenosine + 2 L-Methionine (R12002, EC 1.3.98.6). Catalysed by AdoMet-dependent heme synthase: CP978_33895.
* Fe-coproporphyrin III <=> Heme. Fe-coproporphyrin III + 2 Hydrogen peroxide <=> Heme + 2 CO2 + 4 H2O (R11522, EC 1.3.98.5). Catalysed by hydrogen peroxide-dependent heme synthase: CP978_03140, CP978_26100.
* L-Arogenate <=> L-Phenylalanine. L-Arogenate <=> L-Phenylalanine + H2O + CO2 (R00691, EC 4.2.1.51). Catalysed by prephenate dehydratase: CP978_03360, pheA.
* O-Acetyl-L-serine + Hydrogen sulfide <=> L-Cysteine. O-Acetyl-L-serine + Hydrogen sulfide <=> L-Cysteine + Acetate (R00897, EC 2.5.1.47). Catalysed by cysteine synthase: CP978_31555.
* trans,trans-Farnesyl diphosphate <=> di-trans,poly-cis-Undecaprenyl diphosphate. trans,trans-Farnesyl diphosphate + 8 Isopentenyl diphosphate <=> di-trans,poly-cis-Undecaprenyl diphosphate + 8 Diphosphate (R06447, EC 2.5.1.31). Catalysed by undecaprenyl diphosphate synthase: CP978_11725.
* trans,trans-Farnesyl diphosphate <=> (1E,4S,5E,7R)-Germacra-1(10),5-dien-11-ol. trans,trans-Farnesyl diphosphate + H2O <=> (1E,4S,5E,7R)-Germacra-1(10),5-dien-11-ol + Diphosphate (R07647, EC 4.2.3.22). Catalysed by germacradienol/geosmin synthase: CP978_26325.
* (1E,4S,5E,7R)-Germacra-1(10),5-dien-11-ol <=> Geosmin. (1E,4S,5E,7R)-Germacra-1(10),5-dien-11-ol + H2O <=> Geosmin + Acetone (R09487, EC 4.1.99.16). Catalysed by germacradienol/geosmin synthase: CP978_26325.
* trans,trans-Farnesyl diphosphate <=> (+)-epi-Isozizaene. trans,trans-Farnesyl diphosphate <=> (+)-epi-Isozizaene + Diphosphate (R07830, EC 4.2.3.37). Catalysed by epi-isozizaene synthase: CP978_22465.
* Links (+)-epi-Isozizaene and (5S)-Albaflavenol. (+)-epi-Isozizaene + 2 Reduced [2Fe-2S] ferredoxin + 2 H+ + Oxygen <=> (5S)-Albaflavenol + 2 Oxidized [2Fe-2S] ferredoxin + H2O (R08851, EC 1.14.15.39). Catalysed by epi-isozizaene 5-monooxygenase / beta-farnesene synthase: CP978_22470.
* Links (5S)-Albaflavenol and Albaflavenone. (5S)-Albaflavenol + 2 Reduced [2Fe-2S] ferredoxin + 2 H+ + Oxygen <=> Albaflavenone + 2 Oxidized [2Fe-2S] ferredoxin + 2 H2O (R08852, EC 1.14.15.39). Catalysed by epi-isozizaene 5-monooxygenase / beta-farnesene synthase: CP978_22470.
* Links (+)-epi-Isozizaene and (5R)-Albaflavenol. (+)-epi-Isozizaene + 2 Reduced [2Fe-2S] ferredoxin + 2 H+ + Oxygen <=> (5R)-Albaflavenol + 2 Oxidized [2Fe-2S] ferredoxin + H2O (R08853, EC 1.14.15.39). Catalysed by epi-isozizaene 5-monooxygenase / beta-farnesene synthase: CP978_22470.
* Links (5R)-Albaflavenol and Albaflavenone. (5R)-Albaflavenol + 2 Reduced [2Fe-2S] ferredoxin + 2 H+ + Oxygen <=> Albaflavenone + 2 Oxidized [2Fe-2S] ferredoxin + 2 H2O (R08854, EC 1.14.15.39). Catalysed by epi-isozizaene 5-monooxygenase / beta-farnesene synthase: CP978_22470.
* trans,trans-Farnesyl diphosphate <=> beta-Farnesene. trans,trans-Farnesyl diphosphate <=> beta-Farnesene + Diphosphate (R08695, EC 4.2.3.47). Catalysed by epi-isozizaene 5-monooxygenase / beta-farnesene synthase: CP978_22470.
* Acyl-carrier protein + Malonyl-CoA <=> Malonyl-[acyl-carrier protein]. Malonyl-CoA + Acyl-carrier protein <=> CoA + Malonyl-[acyl-carrier protein] (R01626, EC 2.3.1.39). Catalysed by [acyl-carrier-protein] S-malonyltransferase: CP978_11480.
* Ultra-long-chain mono-unsaturated trans-2-enoyl-[acyl-carrier protein] <=> Ultra-long-chain mono-unsaturated acyl-[acyl-carrier protein]. Ultra-long-chain mono-unsaturated acyl-[acyl-carrier protein] + NAD+ <=> Ultra-long-chain mono-unsaturated trans-2-enoyl-[acyl-carrier protein] + NADH + H+ (R13269, EC 1.3.1.118). Catalysed by meromycolic acid enoyl-[acyl-carrier protein] reductase: fabI (CP978_08605).
* Ultra-long-chain di-unsaturated trans-2-enoyl-[acyl-carrier protein] <=> Ultra-long-chain di-unsaturated acyl-[acyl-carrier protein]. Ultra-long-chain di-unsaturated acyl-[acyl-carrier protein] + NAD+ <=> Ultra-long-chain di-unsaturated trans-2-enoyl-[acyl-carrier protein] + NADH + H+ (R13273, EC 1.3.1.118). Catalysed by meromycolic acid enoyl-[acyl-carrier protein] reductase: fabI.
* Propanoyl-CoA + Malonyl-CoA <=> 3,5,7,9,11,13,15,17,19-Nonaoxo-henicosanoyl-[acp]. Propanoyl-CoA + 9 Malonyl-CoA + Acyl-carrier protein <=> 3,5,7,9,11,13,15,17,19-Nonaoxo-henicosanoyl-[acp] + 9 CO2 + 9 CoA (R06644, EC 2.3.1.-). Catalysed by minimal PKS ketosynthase (KS/KS alpha): CP978_29750; minimal PKS chain-length factor (CLF/KS beta): CP978_29745; minimal PKS acyl carrier protein: CP978_29740.
* 7,9,12-Decaketide intermediate 4 <=> 7,9,12-Decaketide intermediate 5. 7,9,12-Decaketide intermediate 4 + NADPH + H+ <=> 7,9,12-Decaketide intermediate 5 + NADP+ (R09264, EC 1.1.1.-). Catalysed by ketoreductase: CP978_29735.
* Acetyl-CoA <=> Malonyl-CoA. ATP + Acetyl-CoA + HCO3- <=> ADP + Orthophosphate + Malonyl-CoA (R00742, EC 6.4.1.2). Catalysed by acetyl-CoA/propionyl-CoA/long-chain acyl-CoA carboxylase, biotin carboxylase, biotin carboxyl carrier protein: CP978_21185.
* Acetaldehyde <=> Acetate. Acetaldehyde + NAD+ + H2O <=> Acetate + NADH + H+ (R00710, EC 1.2.1.3). Catalysed by aldehyde dehydrogenase (NAD+): CP978_08130, CP978_18835, CP978_21090.
* Acetate <=> Acetyl-CoA. ATP + Acetate + CoA <=> AMP + Diphosphate + Acetyl-CoA (R00235, EC 6.2.1.1). Catalysed by acetyl-CoA synthetase: acs (CP978_18620), CP978_26720.
* Propanoyl-CoA + Acetyl-CoA <=> 2-Methylacetoacetyl-CoA. Propanoyl-CoA + Acetyl-CoA <=> CoA + 2-Methylacetoacetyl-CoA (R00927, EC 2.3.1.16). Catalysed by acetyl-CoA acyltransferase: CP978_06240, CP978_26050.
* cis-beta-D-Glucosyl-2-hydroxycinnamate <=> cis-2-Hydroxycinnamate. cis-beta-D-Glucosyl-2-hydroxycinnamate + H2O <=> cis-2-Hydroxycinnamate + D-Glucose (R04998, EC 3.2.1.21). Catalysed by beta-glucosidase: CP978_11515, CP978_23795, CP978_24450; beta-glucosidase: CP978_11850, CP978_13035, CP978_30880, CP978_32395.
* Acetaldehyde <=> Acetate. Acetaldehyde + NADP+ + H2O <=> Acetate + NADPH + H+ (R00711, EC 1.2.1.-). Catalysed by aldehyde dehydrogenase: CP978_31005.
* Malonyl-CoA <=> Dodecanoyl-[acyl-carrier protein]. Malonyl-CoA + Acetyl-CoA <=> Dodecanoyl-[acyl-carrier protein] (R11671). Catalysed by 3-oxoacyl-[acyl-carrier protein] reductase: CP978_01700, CP978_02515, CP978_06035, CP978_06305, fabG (CP978_08610), CP978_08740, fabG (CP978_29100), CP978_34365; [acyl-carrier-protein] S-malonyltransferase: CP978_11480.
* 7,9,12-Decaketide intermediate 3 <=> UWM6 (R09340). Catalysed by cyclase: CP978_29755.
* UWM6 <=> Rabelomycin (R09341). Catalysed by bifunctional hydroxylase/dehydrase: CP978_29760.
* Rabelomycin <=> 11-Deoxylandomycinone (R09346). Catalysed by bifunctional oxygenase/reductase: CP978_29725.
* L-Aspartate <=> Oxaloacetate. L-Aspartate + 2-Oxoglutarate <=> Oxaloacetate + L-Glutamate (R00355, EC 2.6.1.1). Catalysed by aspartate aminotransferase: CP978_19870.
* Phosphoenolpyruvate + Glycerone <=> Pyruvate + Glycerone phosphate (R01012, EC 2.7.1.121). Catalysed by phosphoenolpyruvate---glycerone phosphotransferase subunit DhaK: dhaK (CP978_31905).
* Glycerone phosphate <=> sn-Glycerol 1-phosphate. sn-Glycerol 1-phosphate + NAD+ <=> Glycerone phosphate + NADH + H+ (R05679, EC 1.1.1.261). Catalysed by glycerol-1-phosphate dehydrogenase [NAD(P)+]: CP978_28910.
* Glycerone phosphate <=> sn-Glycerol 1-phosphate. sn-Glycerol 1-phosphate + NADP+ <=> Glycerone phosphate + NADPH + H+ (R05680, EC 1.1.1.261). Catalysed by glycerol-1-phosphate dehydrogenase [NAD(P)+]: CP978_28910.
* Pyruvate <=> Phosphoenolpyruvate. ATP + Pyruvate + H2O <=> AMP + Phosphoenolpyruvate + Orthophosphate (R00199, EC 2.7.9.2). Catalysed by pyruvate, water dikinase: CP978_21750, CP978_21755.
* Pyruvate <=> Phosphoenolpyruvate. ATP + Pyruvate <=> ADP + Phosphoenolpyruvate (R00200, EC 2.7.1.40). Catalysed by pyruvate kinase: pyk (CP978_09725), pyk (CP978_23290).
* Pyruvate <=> Acetyl-CoA. Pyruvate + CoA + NAD+ <=> Acetyl-CoA + CO2 + NADH + H+ (R00209, EC 1.2.1.104). Catalysed by pyruvate dehydrogenase E1 component: aceE (CP978_10530), aceE (CP978_11425); dihydrolipoyl dehydrogenase: lpdA; pyruvate dehydrogenase E2 component (dihydrolipoyllysine-residue acetyltransferase): sucB (CP978_10520).
* Pyruvate <=> Acetyl-CoA. 2 Reduced ferredoxin + Acetyl-CoA + CO2 + 2 H+ <=> 2 Oxidized ferredoxin + Pyruvate + CoA (R01196, EC 1.2.7.11). Catalysed by 2-oxoglutarate/2-oxoacid ferredoxin oxidoreductase subunit alpha: CP978_19715; 2-oxoglutarate/2-oxoacid ferredoxin oxidoreductase subunit beta: CP978_19710.
* Oxaloacetate <=> Phosphoenolpyruvate. GTP + Oxaloacetate <=> GDP + Phosphoenolpyruvate + CO2 (R00431, EC 4.1.1.32). Catalysed by phosphoenolpyruvate carboxykinase (GTP): CP978_21415.
* Oxaloacetate <=> Phosphoenolpyruvate. ITP + Oxaloacetate <=> IDP + Phosphoenolpyruvate + CO2 (R00726, EC 4.1.1.32). Catalysed by phosphoenolpyruvate carboxykinase (GTP): CP978_21415.
* 4-Coumarate <=> 4-Hydroxystyrene. 4-Coumarate <=> 4-Hydroxystyrene + CO2 (R02952, EC 4.1.1.102). Catalysed by flavin prenyltransferase: CP978_19465.
* Sinapyl alcohol <=> Syringyl lignin (R03919, EC 1.11.1.21). Catalysed by catalase-peroxidase: katG (CP978_32925).
* L-Tyrosine <=> 3-(4-Hydroxyphenyl)pyruvate. L-Tyrosine + 2-Oxoglutarate <=> 3-(4-Hydroxyphenyl)pyruvate + L-Glutamate (R00734, EC 2.6.1.1, 2.6.1.9). Catalysed by aspartate aminotransferase: CP978_19870; histidinol-phosphate aminotransferase: CP978_08890, CP978_09910, hisC.
* Coniferyl alcohol <=> Guaiacyl lignin (R02596, EC 1.11.1.21). Catalysed by catalase-peroxidase: katG.
* 4-Coumaryl alcohol <=> p-Hydroxyphenyl lignin (R04007, EC 1.11.1.21). Catalysed by catalase-peroxidase: katG.
* Isopentenyl diphosphate + Geranyl diphosphate <=> 2-cis,6-trans-Farnesyl diphosphate. Geranyl diphosphate + Isopentenyl diphosphate <=> 2-cis,6-trans-Farnesyl diphosphate + Diphosphate (R08528, EC 2.5.1.68). Catalysed by short-chain Z-isoprenyl diphosphate synthase: CP978_21585.
* Dimethylallyl diphosphate <=> tRNA containing 6-isopentenyladenosine. Dimethylallyl diphosphate + tRNA adenine <=> Diphosphate + tRNA containing 6-isopentenyladenosine (R01122, EC 2.5.1.75). Catalysed by tRNA dimethylallyltransferase: miaA (CP978_25000).
* Dimethylallyl diphosphate <=> 1-Hydroxy-2-methyl-2-butenyl 4-diphosphate. Dimethylallyl diphosphate + 2 Oxidized ferredoxin + H2O <=> 1-Hydroxy-2-methyl-2-butenyl 4-diphosphate + 2 Reduced ferredoxin + 2 H+ (R08210, EC 1.17.7.4). Catalysed by 4-hydroxy-3-methylbut-2-en-1-yl diphosphate reductase: CP978_21705.
* Chorismate <=> 3-[(1-Carboxyvinyl)oxy]benzoate. Chorismate <=> 3-[(1-Carboxyvinyl)oxy]benzoate + H2O (R10666, EC 4.2.1.151). Catalysed by chorismate dehydratase: CP978_19505.
* 3-[(1-Carboxyvinyl)oxy]benzoate <=> 6-Amino-6-deoxyfutalosine. S-Adenosyl-L-methionine + 3-[(1-Carboxyvinyl)oxy]benzoate + H2O <=> 6-Amino-6-deoxyfutalosine + L-Methionine + HCO3- (R10667, EC 2.5.1.120). Catalysed by aminodeoxyfutalosine synthase: mqnE (CP978_19475).
* Dehypoxanthine futalosine <=> Cyclic dehypoxanthine futalosine. Dehypoxanthine futalosine + S-Adenosyl-L-methionine <=> Cyclic dehypoxanthine futalosine + 5'-Deoxyadenosine + L-Methionine (R08588, EC 1.21.98.1). Catalysed by cyclic dehypoxanthinyl futalosine synthase: mqnC (CP978_19520).
* Cyclic dehypoxanthine futalosine <=> 1,4-Dihydroxy-6-naphthoate. Cyclic dehypoxanthine futalosine <=> 1,4-Dihydroxy-6-naphthoate + Glycerone (R08589, EC 4.1.99.29). Catalysed by 5,8-dihydroxy-2-naphthoate synthase: CP978_15530.
* Menaquinone <=> Menaquinol. Menaquinone + H+ + NADH <=> Menaquinol + NAD+ (R02964, EC 1.6.5.2). Catalysed by NAD(P)H dehydrogenase (quinone): CP978_19700.
* 6-Amino-6-deoxyfutalosine <=> Futalosine. 6-Amino-6-deoxyfutalosine + H2O <=> Futalosine + Ammonia (R10695, EC 3.5.4.40). Catalysed by aminodeoxyfutalosine deaminase: CP978_24335.
* Futalosine <=> Dehypoxanthine futalosine. Futalosine + H2O <=> Dehypoxanthine futalosine + Hypoxanthine (R08587, EC 3.2.2.26). Catalysed by futalosine hydrolase: CP978_15525.
* 2,3-Dihydroxybenzoate <=> Enterochelin. 6 ATP + 3 2,3-Dihydroxybenzoate + 3 L-Serine <=> Enterochelin + 6 AMP + 6 Diphosphate (R07644, EC 6.3.2.14). Catalysed by enterobactin synthetase component D / holo-[acyl-carrier protein] synthase: CP978_28615; 2,3-dihydroxybenzoate---[aryl-carrier protein] ligase: CP978_29865.
* Isochorismate <=> Salicylate. Isochorismate <=> Salicylate + Pyruvate (R06602, EC 4.2.99.21). Catalysed by salicylate synthetase: CP978_29915.
* Phylloquinol <=> Phylloquinone. Phylloquinone + NADH + H+ <=> Phylloquinol + NAD+ (R03816, EC 1.6.5.2). Catalysed by NAD(P)H dehydrogenase (quinone): CP978_19700.
* Diacetyl <=> (S)-Acetoin. Diacetyl + NADH + H+ <=> (S)-Acetoin + NAD+ (R09078, EC 1.1.1.304). Catalysed by meso-butanediol dehydrogenase / (S,S)-butanediol dehydrogenase / diacetyl reductase: CP978_01800.
* L-Valine <=> 3-Methyl-2-oxobutanoic acid. L-Valine + Pyruvate <=> 3-Methyl-2-oxobutanoic acid + L-Alanine (R01215, EC 2.6.1.66). Catalysed by alanine-synthesizing transaminase: CP978_21445, CP978_26745.
* L-Valine <=> 3-Methyl-2-oxobutanoic acid. L-Valine + H2O + NAD+ <=> 3-Methyl-2-oxobutanoic acid + Ammonia + NADH + H+ (R01434, EC 1.4.1.23). Catalysed by valine dehydrogenase (NAD+): CP978_16635.
* 2-Oxoglutarate <=> Succinyl-CoA. 2 Reduced ferredoxin + Succinyl-CoA + CO2 + 2 H+ <=> 2 Oxidized ferredoxin + 2-Oxoglutarate + CoA (R01197, EC 1.2.7.11, 1.2.7.3). Catalysed by 2-oxoglutarate/2-oxoacid ferredoxin oxidoreductase subunit alpha: CP978_19715; 2-oxoglutarate/2-oxoacid ferredoxin oxidoreductase subunit beta: CP978_19710.
* 2-Oxoglutarate <=> Succinyl-CoA. 2-Oxoglutarate + CoA + NAD+ <=> Succinyl-CoA + CO2 + NADH + H+ (R08549, EC 1.2.1.105). Catalysed by dihydrolipoyl dehydrogenase: lpdA; multifunctional 2-oxoglutarate metabolism enzyme: CP978_22755.
* L-Glutamate <=> 2-Oxoglutarate. 2 L-Glutamate + NADP+ <=> L-Glutamine + 2-Oxoglutarate + NADPH + H+ (R00114, EC 1.4.1.13). Catalysed by glutamate synthase (NADPH) large chain: CP978_09775; glutamate synthase (NADPH) small chain: CP978_09560, CP978_09770.
* L-Glutamate <=> L-Glutamyl 5-phosphate. ATP + L-Glutamate <=> ADP + L-Glutamyl 5-phosphate (R00239, EC 2.7.2.11). Catalysed by glutamate 5-kinase: CP978_12095.
* L-Glutamate <=> N-Acetyl-L-glutamate. Acetyl-CoA + L-Glutamate <=> CoA + N-Acetyl-L-glutamate (R00259, EC 2.3.1.1). Catalysed by amino-acid N-acetyltransferase: CP978_19020; glutamate N-acetyltransferase / amino-acid N-acetyltransferase: argJ (CP978_07450); N-acetylglutamate synthase: CP978_22010.
* N-Acetyl-L-glutamate <=> N-Acetyl-L-glutamate 5-phosphate. ATP + N-Acetyl-L-glutamate <=> ADP + N-Acetyl-L-glutamate 5-phosphate (R02649, EC 2.7.2.8). Catalysed by acetylglutamate kinase: argB (CP978_07445), argB (CP978_34195).
* L-Glutamate + L-Aspartate 4-semialdehyde <=> 2-Oxoglutarate + L-2,4-Diaminobutanoate (R06977, EC 2.6.1.76). Catalysed by diaminobutyrate-2-oxoglutarate transaminase: ectB (CP978_08995), CP978_25035.
* Links L-2,4-Diaminobutanoate and 1,3-Diaminopropane. L-2,4-Diaminobutanoate <=> 1,3-Diaminopropane + CO2 (R07650, EC 4.1.1.86). Catalysed by L-2,4-diaminobutyrate decarboxylase: CP978_09740, CP978_12905, CP978_34520.
* Uroporphyrinogen I <=> Coproporphyrinogen I. Uroporphyrinogen I <=> Coproporphyrinogen I + 4 CO2 (R04972, EC 4.1.1.37). Catalysed by uroporphyrinogen decarboxylase: hemE.
* Coproporphyrinogen III <=> Coproporphyrin III. Coproporphyrinogen III + 3 Oxygen <=> Coproporphyrin III + 3 Hydrogen peroxide (R04178, EC 1.3.3.15). Catalysed by protoporphyrinogen/coproporphyrinogen III oxidase: hemG.
* Protoporphyrin <=> Magnesium protoporphyrin. ATP + Protoporphyrin + Magnesium cation + H2O <=> ADP + Orthophosphate + Magnesium protoporphyrin + 2 H+ (R03877, EC 6.6.1.1). Catalysed by magnesium chelatase subunit D: CP978_08840.
* Heme <=> Heme O. Heme + H2O + trans,trans-Farnesyl diphosphate <=> Heme O + Diphosphate (R07411, EC 2.5.1.141). Catalysed by heme o synthase: CP978_09320.
* Heme O <=> Heme A. Heme O + H2O + 2 Acceptor <=> Heme A + 2 Reduced acceptor (R07412, EC 1.17.99.9). Catalysed by heme a synthase: CP978_09305.
* Heme <=> Biliverdin. Heme + 6 Reduced ferredoxin + 3 Oxygen + 6 H+ <=> Biliverdin + Fe2+ + CO + 6 Oxidized ferredoxin + 3 H2O (R11579, EC 1.14.15.20). Catalysed by heme oxygenase (biliverdin-producing, ferredoxin): CP978_32830.
* 3-Phospho-D-glycerate <=> 3-Phospho-D-glyceroyl phosphate. ATP + 3-Phospho-D-glycerate <=> ADP + 3-Phospho-D-glyceroyl phosphate (R01512, EC 2.7.2.3). Catalysed by phosphoglycerate kinase: pgk (CP978_09420).
* 3-Phospho-D-glycerate <=> 3-Phosphonooxypyruvate. 3-Phospho-D-glycerate + NAD+ <=> 3-Phosphonooxypyruvate + NADH + H+ (R01513, EC 1.1.1.95). Catalysed by D-3-phosphoglycerate dehydrogenase / 2-oxoglutarate reductase: CP978_23705.
* L-Serine <=> Pyruvate. L-Serine <=> Pyruvate + Ammonia (R00220, EC 4.3.1.17, 4.3.1.19). Catalysed by L-serine dehydratase: CP978_23475; threonine dehydratase: CP978_21345, CP978_32490.
* L-Serine <=> O-Phospho-L-serine. O-Phospho-L-serine + H2O <=> L-Serine + Orthophosphate (R00582, EC 3.1.3.3). Catalysed by phosphoserine phosphatase: serB (CP978_08570).
* O-Phospho-L-serine <=> 3-Phosphonooxypyruvate. O-Phospho-L-serine + 2-Oxoglutarate <=> 3-Phosphonooxypyruvate + L-Glutamate (R04173, EC 2.6.1.52). Catalysed by phosphoserine aminotransferase: serC (CP978_15405).
* L-Serine <=> L-Cysteine. L-Serine + Hydrogen sulfide <=> L-Cysteine + H2O (R00891, EC 4.2.1.22). Catalysed by cystathionine beta-synthase: CP978_02010, CP978_14310.
* L-Serine <=> L-Cystathionine. L-Serine + L-Homocysteine <=> L-Cystathionine + H2O (R01290, EC 4.2.1.22). Catalysed by cystathionine beta-synthase: CP978_02010, CP978_14310.
* L-Cystathionine <=> L-Cysteine. L-Cystathionine + H2O <=> L-Cysteine + Ammonia + 2-Oxobutanoate (R01001, EC 4.4.1.1). Catalysed by cystathionine gamma-lyase: CP978_17230.
* L-Homocysteine <=> L-Methionine. 5-Methyltetrahydrofolate + L-Homocysteine <=> Tetrahydrofolate + L-Methionine (R00946, EC 2.1.1.13). Catalysed by 5-methyltetrahydrofolate--homocysteine methyltransferase: metH (CP978_07870).
* 2-(2'-Methylthio)ethylmalic acid <=> 3-(2'-Methylthio)ethylmalic acid (R08620, EC 4.2.1.170). Catalysed by 3-isopropylmalate/(R)-2-methylmalate dehydratase large subunit: leuC.
* 2-Oxo-5-methylthiopentanoic acid <=> Homomethionine. 2-Oxo-5-methylthiopentanoic acid + L-Amino acid <=> Homomethionine + 2-Oxo acid (R08622, EC 2.6.1.-). Catalysed by branched-chain amino acid aminotransferase: CP978_07240, CP978_23745.
* L-Homocysteine <=> L-Methionine. 5-Methyltetrahydropteroyltri-L-glutamate + L-Homocysteine <=> Tetrahydropteroyltri-L-glutamate + L-Methionine (R04405, EC 2.1.1.14). Catalysed by 5-methyltetrahydropteroyltriglutamate--homocysteine methyltransferase: CP978_30475.
* L-Homocysteine <=> L-Methionine. S-Methyl-L-methionine + L-Homocysteine <=> 2 L-Methionine (R11063, EC 2.1.1.10). Catalysed by homocysteine S-methyltransferase: CP978_26575.
* D-Glycerate <=> 2-Phospho-D-glycerate. D-Glycerate + ATP <=> 2-Phospho-D-glycerate + ADP (R08572, EC 2.7.1.165). Catalysed by glycerate 2-kinase: CP978_27065.
* 2-Phospho-D-glycerate <=> Phosphoenolpyruvate. 2-Phospho-D-glycerate <=> Phosphoenolpyruvate + H2O (R00658, EC 4.2.1.11). Catalysed by enolase 1/2/3: CP978_03510, CP978_14440.
* 2-Phospho-D-glycerate <=> 3-Phospho-D-glycerate (R01518, EC 5.4.2.11). Catalysed by 2,3-bisphosphoglycerate-dependent phosphoglycerate mutase: CP978_16060.
* Ammonia <=> L-Glutamine. L-Glutamine + H2O <=> L-Glutamate + Ammonia (R00256, EC 3.5.1.2, 6.3.5.5). Catalysed by glutaminase: CP978_31845; carbamoyl-phosphate synthase large subunit: CP978_06945; carbamoyl-phosphate synthase small subunit: CP978_06950; phosphoribosylformylglycinamidine synthase subunit PurQ / glutaminase: purQ (CP978_16670).
* 1-epi-Valienol 1-phosphate <=> NDP-1-epi-valienol. 1-epi-Valienol 1-phosphate + Nucleoside triphosphate <=> NDP-1-epi-valienol + Diphosphate (R11237, EC 2.7.7.91). Catalysed by valienol-1-phosphate guanylyltransferase: CP978_00075.
* NDP-1-epi-valienol <=> Salbostatin 6'-phosphate. NDP-1-epi-valienol + 2-Amino-1,5-anhydro-2-deoxyglucitol <=> Salbostatin 6'-phosphate + NDP (R11250, EC 2.5.1.135). Catalysed by validamine 7-phosphate valienyltransferase: CP978_00060.
* Acarbose <=> Acarbose 7IV-phosphate. ATP + Acarbose <=> ADP + Acarbose 7IV-phosphate (R11184, EC 2.7.1.187). Catalysed by acarbose 7IV-phosphotransferase: CP978_28840.
* L-Proline <=> (S)-1-Pyrroline-5-carboxylate. L-Proline + NAD+ <=> (S)-1-Pyrroline-5-carboxylate + NADH + H+ (R01248, EC 1.5.1.2). Catalysed by pyrroline-5-carboxylate reductase: proC (CP978_19170).
* L-Proline <=> (S)-1-Pyrroline-5-carboxylate. L-Proline + NADP+ <=> (S)-1-Pyrroline-5-carboxylate + NADPH + H+ (R01251, EC 1.5.1.2). Catalysed by pyrroline-5-carboxylate reductase: proC.
* L-Proline <=> (S)-1-Pyrroline-5-carboxylate. L-Proline + Quinone <=> (S)-1-Pyrroline-5-carboxylate + Hydroquinone (R01253, EC 1.5.5.2). Catalysed by proline dehydrogenase: CP978_23725.
* ATP + Glycerol <=> ADP + sn-Glycerol 3-phosphate (R00847, EC 2.7.1.30). Catalysed by glycerol kinase: glpK (CP978_07885).
* Links sn-Glycerol 3-phosphate and Glycerol. sn-Glycerol 3-phosphate + H2O <=> Glycerol + Orthophosphate (R00841, EC 3.1.3.21). Catalysed by glycerol-1-phosphatase: CP978_08465.
* Links D-Glyceraldehyde and D-Glycerate. D-Glyceraldehyde + NAD+ + H2O <=> D-Glycerate + NADH + H+ (R01752, EC 1.2.1.3). Catalysed by aldehyde dehydrogenase (NAD+): CP978_08130, CP978_18835, CP978_21090.
* Links Triacylglycerol and 1,2-Diacyl-sn-glycerol. Triacylglycerol + H2O <=> 1,2-Diacyl-sn-glycerol + Fatty acid (R02250, EC 3.1.1.3). Catalysed by triacylglycerol lipase: CP978_27010.
* CDP-diacylglycerol <=> Phosphatidylserine. CDP-diacylglycerol + L-Serine <=> CMP + Phosphatidylserine (R01800, EC 2.7.8.8). Catalysed by CDP-diacylglycerol---serine O-phosphatidyltransferase: pssA (CP978_27070).
* Phosphatidylserine <=> Phosphatidylethanolamine. Phosphatidylserine <=> Phosphatidylethanolamine + CO2 (R02055, EC 4.1.1.65). Catalysed by phosphatidylserine decarboxylase: CP978_27075.
* Phosphatidate <=> CDP-diacylglycerol. CTP + Phosphatidate <=> Diphosphate + CDP-diacylglycerol (R01799, EC 2.7.7.41). Catalysed by phosphatidate cytidylyltransferase: CP978_24230.
* Phosphatidate <=> 1-Acyl-sn-glycerol 3-phosphate. Phosphatidate + CoA <=> 1-Acyl-sn-glycerol 3-phosphate + Acyl-CoA (R02241, EC 2.3.1.51). Catalysed by 1-acyl-sn-glycerol-3-phosphate acyltransferase: CP978_05815, CP978_07360, CP978_08330, CP978_10250.
